Glycine, serine and threonine metabolism - Acinetobacter baumannii AB0057
KEGG pathway abn00260
Organism: Acinetobacter baumannii AB0057 (Prokaryotes > Bacteria > other Gammaproteobacteria > Acinetobacter)
Genes are placed on KEGG's reference pathway by orthology. The organism may not use every step.
Class: Metabolism > Amino acid metabolism

Serine is derived from 3-phospho-D-glycerate, an intermediate of glycolysis, and glycine is derived from serine. Threonine is an essential amino acid, which animals cannot synthesize. In bacteria and plants, threonine is derived from aspartate.

[Threonine biosynthesis, aspartate => homoserine => threonine (module M00018, complete in this genome)]
Step 1: L-Aspartate => 4-Phospho-L-aspartate. ATP + L-Aspartate <=> ADP + 4-Phospho-L-aspartate (R00480, EC 2.7.2.4). Catalysed by aspartate kinase: AB57_1224.
Step 2: 4-Phospho-L-aspartate => L-Aspartate 4-semialdehyde. L-Aspartate 4-semialdehyde + Orthophosphate + NADP+ <=> 4-Phospho-L-aspartate + NADPH + H+ (R02291, EC 1.2.1.11). Catalysed by aspartate-semialdehyde dehydrogenase: AB57_0507.
Step 3: L-Aspartate 4-semialdehyde <=> L-Homoserine. L-Homoserine + NAD+ <=> L-Aspartate 4-semialdehyde + NADH + H+ (R01773, EC 1.1.1.3). Catalysed by homoserine dehydrogenase: AB57_0328, AB57_1939. Alternatively: L-Homoserine + NADP+ <=> L-Aspartate 4-semialdehyde + NADPH + H+ (R01775, EC 1.1.1.3). Catalysed by homoserine dehydrogenase: AB57_0328, AB57_1939.
Step 4: L-Homoserine => O-Phospho-L-homoserine. ATP + L-Homoserine <=> ADP + O-Phospho-L-homoserine (R01771, EC 2.7.1.39). Catalysed by phosphoserine / homoserine phosphotransferase: AB57_3275; homoserine kinase type II: AB57_3692.
Step 5: O-Phospho-L-homoserine => L-Threonine. O-Phospho-L-homoserine + H2O <=> L-Threonine + Orthophosphate (R01466, EC 4.2.3.1). Catalysed by threonine synthase: AB57_0327.

[Serine biosynthesis, glycerate-3P => serine (module M00020, complete in this genome)]
Step 1: 3-Phospho-D-glycerate <=> 3-Phosphonooxypyruvate. 3-Phospho-D-glycerate + NAD+ <=> 3-Phosphonooxypyruvate + NADH + H+ (R01513, EC 1.1.1.95). Catalysed by D-3-phosphoglycerate dehydrogenase / 2-oxoglutarate reductase: AB57_3607.
Step 2: 3-Phosphonooxypyruvate <=> O-Phospho-L-serine. O-Phospho-L-serine + 2-Oxoglutarate <=> 3-Phosphonooxypyruvate + L-Glutamate (R04173, EC 2.6.1.52). Catalysed by phosphoserine aminotransferase: AB57_3027.
Step 3: O-Phospho-L-serine => L-Serine. O-Phospho-L-serine + H2O <=> L-Serine + Orthophosphate (R00582, EC 3.1.3.3). Catalysed by phosphoserine phosphatase: AB57_3836; phosphoserine / homoserine phosphotransferase: AB57_3275.

[Betaine biosynthesis, choline => betaine (module M00555, complete in this genome)]
Step 1: Choline => Betaine aldehyde. Choline + Acceptor <=> Betaine aldehyde + Reduced acceptor (R01025, EC 1.1.99.1). Catalysed by choline dehydrogenase: AB57_1002.
Step 2: Betaine aldehyde => Betaine. Betaine aldehyde + NAD+ + H2O <=> Betaine + NADH + 2 H+ (R02565, EC 1.2.1.8). Catalysed by betaine-aldehyde dehydrogenase: AB57_1003, AB57_1171. Alternatively: Betaine aldehyde + NADP+ + H2O <=> Betaine + NADPH + 2 H+ (R02566, EC 1.2.1.8). Catalysed by betaine-aldehyde dehydrogenase: AB57_1003, AB57_1171.

[Further reactions]
- L-Aspartate 4-semialdehyde => L-2,4-Diaminobutanoate. L-Glutamate + L-Aspartate 4-semialdehyde <=> 2-Oxoglutarate + L-2,4-Diaminobutanoate (R06977, EC 2.6.1.76). Catalysed by diaminobutyrate-2-oxoglutarate transaminase: AB57_2881.
- Glycine <=> L-Serine. 5,10-Methylenetetrahydrofolate + Glycine + H2O <=> Tetrahydrofolate + L-Serine (R00945, EC 2.1.2.1). Catalysed by glycine hydroxymethyltransferase: glyA (AB57_2665).
- L-Serine => Pyruvate. L-Serine <=> Pyruvate + Ammonia (R00220, EC 4.3.1.17, 4.3.1.19). Catalysed by L-serine dehydratase: AB57_1517; threonine dehydratase: AB57_2252, AB57_3292.
- Dihydrolipoylprotein => Lipoylprotein. Dihydrolipoylprotein + NAD+ <=> Lipoylprotein + NADH + H+ (R03815, EC 1.8.1.4). Catalysed by dihydrolipoyl dehydrogenase: AB57_1931, AB57_3124, AB57_3436.
- L-2,4-Diaminobutanoate => 1,3-Diaminopropane. L-2,4-Diaminobutanoate <=> 1,3-Diaminopropane + CO2 (R07650, EC 4.1.1.86). Catalysed by L-2,4-diaminobutyrate decarboxylase: AB57_2880.
- Aminoacetone => Methylglyoxal. Aminoacetone + H2O + Oxygen <=> Methylglyoxal + Ammonia + Hydrogen peroxide (R02529, EC 1.4.3.21). Catalysed by primary-amine oxidase: tynA (AB57_2189).
- L-Allothreonine => L-2-Amino-3-oxobutanoic acid. L-Allothreonine + NADP+ <=> L-2-Amino-3-oxobutanoic acid + NADPH + H+ (R10851, EC 1.1.1.381). Catalysed by 3-hydroxy acid dehydrogenase / malonic semialdehyde reductase: AB57_2955.
- L-Threonine => 2-Oxobutanoate. L-Threonine <=> 2-Oxobutanoate + Ammonia (R00996, EC 4.3.1.19). Catalysed by threonine dehydratase: AB57_2252, AB57_3292.
- L-Serine <=> D-Serine (R00589, EC 5.1.1.10). Catalysed by amino-acid racemase: AB57_2538.
- D-Serine <=> Pyruvate. D-Serine <=> Pyruvate + Ammonia (R00221, EC 4.3.1.18). Catalysed by D-serine dehydratase: AB57_1052.
- L-Serine => Phosphatidylserine. CDP-diacylglycerol + L-Serine <=> CMP + Phosphatidylserine (R01800, EC 2.7.8.8). Catalysed by CDP-diacylglycerol---serine O-phosphatidyltransferase: AB57_3469.
- L-Serine => L-Tryptophan. L-Serine + Indoleglycerol phosphate <=> L-Tryptophan + D-Glyceraldehyde 3-phosphate + H2O (R02722, EC 4.2.1.20). Catalysed by tryptophan synthase alpha chain: AB57_3373; tryptophan synthase beta chain: AB57_1921, AB57_3379.
- D-Glycerate <=> Hydroxypyruvate. D-Glycerate + NAD+ <=> Hydroxypyruvate + NADH + H+ (R01388, EC 1.1.1.81). Catalysed by glyoxylate/hydroxypyruvate/2-ketogluconate reductase: AB57_2604.
- D-Glycerate <=> Hydroxypyruvate. D-Glycerate + NADP+ <=> Hydroxypyruvate + NADPH + H+ (R01392, EC 1.1.1.79, 1.1.1.81). Catalysed by glyoxylate/hydroxypyruvate/2-ketogluconate reductase: AB57_2604.
- D-Glycerate => 2-Phospho-D-glycerate. D-Glycerate + ATP <=> 2-Phospho-D-glycerate + ADP (R08572, EC 2.7.1.165). Catalysed by glycerate 2-kinase: AB57_3056.
- 2-Phospho-D-glycerate <=> 3-Phospho-D-glycerate (R01518, EC 5.4.2.12). Catalysed by 2,3-bisphosphoglycerate-independent phosphoglycerate mutase: AB57_0321.

[Other genes on the map]
- AB57_1774: glycine cleavage system protein H [K02437]

[Compounds on the reference map, across all species]
CO2; Ammonia; Pyruvate; Glycine; Glyoxylate; L-Aspartate; L-Serine; L-Tryptophan; L-Cysteine; Tetrahydrofolate; 2-Oxobutanoate; Choline; 5,10-Methylenetetrahydrofolate; Hydroxypyruvate; L-Threonine; 3-Phospho-D-glycerate; Sarcosine; D-Glycerate; L-Homoserine; Creatine; 5-Aminolevulinate; L-Aspartate 4-semialdehyde; Methylglyoxal; Betaine aldehyde; Guanidinoacetate; 2-Phospho-D-glycerate; Betaine; D-Serine; 1,3-Diaminopropane; O-Phospho-L-serine; N,N-Dimethylglycine; O-Phospho-L-homoserine; [Protein]-S8-aminomethyldihydrolipoyllysine; Aminoacetone; Lipoylprotein; L-Cystathionine; Phosphatidylserine; Dihydrolipoylprotein; 4-Phospho-L-aspartate; (R)-1-Aminopropan-2-ol; 3-Phosphonooxypyruvate; L-2,4-Diaminobutanoate; L-2-Amino-3-oxobutanoic acid; L-Allothreonine; Ectoine; N(gamma)-Acetyldiaminobutyrate; 5-Hydroxyectoine; N(alpha)-Acetyl-L-2,4-diaminobutyrate; (2S,3S)-2-Acetamido-3-hydroxy-4-aminobutyrate; 4-Amino-L-allothreonine

[Modules complete in this genome]
- Serine biosynthesis, glycerate-3P => serine (M00020)
- Threonine biosynthesis, aspartate => homoserine => threonine (M00018)
- Betaine biosynthesis, choline => betaine (M00555)

[Related pathways]
- Glycolysis / Gluconeogenesis; Citrate cycle (TCA cycle); Purine metabolism; Alanine, aspartate and glutamate metabolism; Cysteine and methionine metabolism; Valine, leucine and isoleucine biosynthesis; Lysine biosynthesis; Arginine and proline metabolism; Cyanoamino acid metabolism; D-Amino acid metabolism; Glycerophospholipid metabolism; Pyruvate metabolism; Glyoxylate and dicarboxylate metabolism; Propanoate metabolism; Methane metabolism; Porphyrin metabolism; Sulfur metabolism
